One subsystem of Generated by homology with MetaCyc database (JunGeng/Microbiota-D3), a genome-scale metabolic model of Blautia obeum ATCC 29174: 4 reactions and 6 genes.

1. 2-iminobutanoate deaminase, EC 3.5.99.10
   2-iminobutanoate + H+ + H2O => 2-oxobutanoate + ammonium  (system)
   Genes: NQ503_RS14515

2. (S)-2-aceto-2-hydroxybutanoate synthase;acetohydroxybutanoate synthase;pyruvate:2-oxobutanoate acetaldehydetransferase (decarboxylating), EC 2.2.1.6
   2-oxobutanoate + H+ + pyruvate => (S)-2-aceto-2-hydroxybutanoate + CO2  (system)
   Genes: ilvB or ilvN or ilvN or NQ503_RS01960 or ilvB

3. (R)-2,3-dihydroxy-3-methylpentanoate isomeroreductase;(R)-2,3-dihydroxy-3-methylpentanoate:NADP+ oxidoreductase (isomerizing), EC 1.1.1.86
   (S)-2-aceto-2-hydroxybutanoate + NADPH + H+ => (R)-2,3-dihydroxy-3-methylpentanoate + NADP+  (system)
   Genes: ilvC

4. 2,3-dihydroxy-3-methylvalerate hydro-lyase;(R)-2,3-dihydroxy-3-methylpentanoate dehydratase;dihydroxy-acid dehydratase, EC 4.2.1.9
   (R)-2,3-dihydroxy-3-methylpentanoate => (S)-3-methyl-2-oxopentanoate + H2O  (system)
   Genes: ilvD

Subsystem: L-isoleucine biosynthesis I (from threonine)